Pathway: Metabolic pathways - Acinetobacter defluvii (part 3 of 7)
KEGG pathway adv01100
Organism: Acinetobacter defluvii (Prokaryotes > Bacteria > other Gammaproteobacteria > Acinetobacter)
The steps and any description are KEGG's general ones. This genome's genes are matched to them by orthology.

Tryptophan biosynthesis, chorismate => tryptophan (module M00023, complete in this genome):
1. Chorismate <=> Anthranilate. Chorismate + Ammonia <=> Anthranilate + Pyruvate + H2O (R00985, EC 4.1.3.27). Catalysed by anthranilate synthase component I: trpE (DJ533_04360); anthranilate synthase component II: DJ533_08220. Alternatively: Chorismate + L-Glutamine <=> Anthranilate + Pyruvate + L-Glutamate (R00986, EC 4.1.3.27). Catalysed by anthranilate synthase component I: trpE; anthranilate synthase component II: DJ533_08220.
2. Anthranilate <=> N-(5-Phospho-D-ribosyl)anthranilate. N-(5-Phospho-D-ribosyl)anthranilate + Diphosphate <=> Anthranilate + 5-Phospho-alpha-D-ribose 1-diphosphate (R01073, EC 2.4.2.18). Catalysed by anthranilate phosphoribosyltransferase: trpD (DJ533_08215).
3. N-(5-Phospho-D-ribosyl)anthranilate <=> 1-(2-Carboxyphenylamino)-1-deoxy-D-ribulose 5-phosphate (R03509, EC 5.3.1.24). Catalysed by phosphoribosylanthranilate isomerase: DJ533_05485, DJ533_14535.
4. 1-(2-Carboxyphenylamino)-1-deoxy-D-ribulose 5-phosphate <=> Indoleglycerol phosphate. 1-(2-Carboxyphenylamino)-1-deoxy-D-ribulose 5-phosphate <=> Indoleglycerol phosphate + CO2 + H2O (R03508, EC 4.1.1.48). Catalysed by indole-3-glycerol phosphate synthase: trpC (DJ533_08210).
5. Indoleglycerol phosphate <=> L-Tryptophan. L-Serine + Indoleglycerol phosphate <=> L-Tryptophan + D-Glyceraldehyde 3-phosphate + H2O (R02722, EC 4.2.1.20). Catalysed by tryptophan synthase alpha chain: DJ533_05830, DJ533_09740; tryptophan synthase beta chain: trpB (DJ533_05490), trpB (DJ533_09205), trpB (DJ533_09735).

Glyoxylate cycle (module M00012, complete in this genome):
1. Acetyl-CoA + Oxaloacetate <=> Citrate. Reaction R00351 (gltA, prpC), as in step 1 of module M00009.
2. Citrate <=> cis-Aconitate. Reaction R01325 (DJ533_08050, acnA), as in step 2 of module M00009.
3. cis-Aconitate <=> Isocitrate. Reaction R01900 (DJ533_08050, acnA), as in step 2 of module M00009.
4. Isocitrate <=> Glyoxylate. Isocitrate <=> Succinate + Glyoxylate (R00479, EC 4.1.3.1). Catalysed by isocitrate/methylisocitrate lyase: DJ533_13315.
5. Acetyl-CoA + Glyoxylate <=> (S)-Malate. (S)-Malate + CoA <=> Acetyl-CoA + H2O + Glyoxylate (R00472, EC 2.3.3.9). Catalysed by malate synthase: DJ533_11415.
6. (S)-Malate <=> Oxaloacetate. Reaction R00342 (DJ533_05255), as in step 10 of module M00009.

Threonine biosynthesis, aspartate => homoserine => threonine (module M00018, complete in this genome):
1. L-Aspartate <=> 4-Phospho-L-aspartate. Reaction R00480 (DJ533_07975), as in step 1 of module M00016.
2. 4-Phospho-L-aspartate <=> L-Aspartate 4-semialdehyde. Reaction R02291 (asd), as in step 2 of module M00016.
3. L-Aspartate 4-semialdehyde <=> L-Homoserine. L-Homoserine + NAD+ <=> L-Aspartate 4-semialdehyde + NADH + H+ (R01773, EC 1.1.1.3). Catalysed by homoserine dehydrogenase: DJ533_04195. Alternatively: L-Homoserine + NADP+ <=> L-Aspartate 4-semialdehyde + NADPH + H+ (R01775, EC 1.1.1.3). Catalysed by homoserine dehydrogenase: DJ533_04195.
4. L-Homoserine <=> O-Phospho-L-homoserine. ATP + L-Homoserine <=> ADP + O-Phospho-L-homoserine (R01771, EC 2.7.1.39). Catalysed by phosphoserine / homoserine phosphotransferase: thrH (DJ533_13190); homoserine kinase type II: DJ533_17740.
5. O-Phospho-L-homoserine <=> L-Threonine. O-Phospho-L-homoserine + H2O <=> L-Threonine + Orthophosphate (R01466, EC 4.2.3.1). Catalysed by threonine synthase: DJ533_04190.

Pyrimidine deoxyribonucleotide biosynthesis, UDP => dTTP (module M00938, complete in this genome):
1. UDP <=> dUDP. Reaction R02018 (DJ533_06265, DJ533_06255), as in step 7 of module M00053.
2. dUDP <=> dUTP. Reaction R02331 (DJ533_15590), as in step 8 of module M00053.
3. dUTP <=> dUMP. dUTP + H2O <=> dUMP + Diphosphate (R02100, EC 3.6.1.23). Catalysed by dUTP diphosphatase: DJ533_15230.
4. dUMP <=> dTMP. dUMP + 5,10-Methylenetetrahydrofolate <=> Dihydrofolate + dTMP (R02101, EC 2.1.1.45). Catalysed by thymidylate synthase: thyA (DJ533_16525).
5. dTMP <=> dTDP. ATP + dTMP <=> ADP + dTDP (R02094, EC 2.7.4.9). Catalysed by dTMP kinase: DJ533_13680.
6. dTDP <=> dTTP. ATP + dTDP <=> ADP + dTTP (R02093, EC 2.7.4.6). Catalysed by nucleoside-diphosphate kinase: DJ533_15590.

Ornithine biosynthesis, glutamate => ornithine (module M00028, complete in this genome):
1. L-Glutamate <=> N-Acetyl-L-glutamate. Acetyl-CoA + L-Glutamate <=> CoA + N-Acetyl-L-glutamate (R00259, EC 2.3.1.1). Catalysed by glutamate N-acetyltransferase / amino-acid N-acetyltransferase: argJ (DJ533_05875); amino-acid N-acetyltransferase: DJ533_18260.
2. N-Acetyl-L-glutamate <=> N-Acetyl-L-glutamate 5-phosphate. ATP + N-Acetyl-L-glutamate <=> ADP + N-Acetyl-L-glutamate 5-phosphate (R02649, EC 2.7.2.8). Catalysed by acetylglutamate kinase: argB (DJ533_15220).
3. N-Acetyl-L-glutamate 5-phosphate <=> N-Acetyl-L-glutamate 5-semialdehyde. N-Acetyl-L-glutamate 5-semialdehyde + Orthophosphate + NADP+ <=> N-Acetyl-L-glutamate 5-phosphate + NADPH + H+ (R03443, EC 1.2.1.38). Catalysed by N-acetyl-gamma-glutamyl-phosphate reductase: DJ533_10425.
4. N-Acetyl-L-glutamate 5-semialdehyde <=> N-Acetylornithine. N-Acetylornithine + 2-Oxoglutarate <=> N-Acetyl-L-glutamate 5-semialdehyde + L-Glutamate (R02283, EC 2.6.1.11). Catalysed by acetylornithine/N-succinyldiaminopimelate aminotransferase: DJ533_06950, DJ533_08745.
5. N-Acetylornithine <=> L-Ornithine. N-Acetylornithine + L-Glutamate <=> L-Ornithine + N-Acetyl-L-glutamate (R02282, EC 2.3.1.35). Catalysed by glutamate N-acetyltransferase / amino-acid N-acetyltransferase: argJ.

Guanine ribonucleotide biosynthesis, IMP => GDP,GTP (module M00050, complete in this genome):
1. IMP <=> Xanthosine 5'-phosphate. IMP + NAD+ + H2O <=> Xanthosine 5'-phosphate + NADH + H+ (R01130, EC 1.1.1.205). Catalysed by IMP dehydrogenase: guaB (DJ533_03080).
2. Xanthosine 5'-phosphate <=> GMP. ATP + Xanthosine 5'-phosphate + Ammonia <=> AMP + Diphosphate + GMP (R01230, EC 6.3.5.2). Catalysed by GMP synthase (glutamine-hydrolysing): guaA (DJ533_02980), DJ533_10060. Alternatively: ATP + Xanthosine 5'-phosphate + L-Glutamine + H2O <=> AMP + Diphosphate + GMP + L-Glutamate (R01231, EC 6.3.5.2). Catalysed by GMP synthase (glutamine-hydrolysing): guaA, DJ533_10060.
3. GMP <=> GDP. ATP + GMP <=> ADP + GDP (R00332, EC 2.7.4.8). Catalysed by guanylate kinase: DJ533_17310.
4. GDP <=> GTP. ATP + GDP <=> ADP + GTP (R00330, EC 2.7.4.6). Catalysed by nucleoside-diphosphate kinase: DJ533_15590.

Pyrimidine ribonucleotide biosynthesis, UMP => UDP/UTP,CDP/CTP (module M00052, complete in this genome):
1. UMP <=> UDP. ATP + UMP <=> ADP + UDP (R00158, EC 2.7.4.22). Catalysed by uridylate kinase: pyrH (DJ533_08490).
2. UDP <=> UTP. ATP + UDP <=> ADP + UTP (R00156, EC 2.7.4.6). Catalysed by nucleoside-diphosphate kinase: DJ533_15590.
3. UTP <=> CTP. ATP + UTP + Ammonia <=> ADP + Orthophosphate + CTP (R00571, EC 6.3.4.2). Catalysed by CTP synthase: DJ533_10305. Alternatively: ATP + UTP + L-Glutamine + H2O <=> ADP + Orthophosphate + CTP + L-Glutamate (R00573, EC 6.3.4.2). Catalysed by CTP synthase: DJ533_10305.
4. CTP <=> CDP. ATP + CDP <=> ADP + CTP (R00570, EC 2.7.4.6). Catalysed by nucleoside-diphosphate kinase: DJ533_15590.

Pentose phosphate pathway, non-oxidative phase, fructose-6P => ribose-5P (module M00007, complete in this genome):
1. D-Fructose 6-phosphate + D-Glyceraldehyde 3-phosphate <=> D-Erythrose 4-phosphate + D-Xylulose 5-phosphate (R01067, EC 2.2.1.1). Catalysed by transketolase: tkt (DJ533_10400).
2. D-Erythrose 4-phosphate + D-Fructose 6-phosphate <=> Sedoheptulose 7-phosphate + D-Glyceraldehyde 3-phosphate. Sedoheptulose 7-phosphate + D-Glyceraldehyde 3-phosphate <=> D-Erythrose 4-phosphate + D-Fructose 6-phosphate (R08575, EC 2.2.1.2). Catalysed by transaldolase: tal (DJ533_08450).
3. Sedoheptulose 7-phosphate + D-Glyceraldehyde 3-phosphate <=> D-Ribose 5-phosphate + D-Xylulose 5-phosphate (R01641, EC 2.2.1.1). Catalysed by transketolase: tkt.
4. D-Xylulose 5-phosphate <=> D-Ribulose 5-phosphate. D-Ribulose 5-phosphate <=> D-Xylulose 5-phosphate (R01529, EC 5.1.3.1). Catalysed by ribulose-phosphate 3-epimerase: DJ533_15105.
5. D-Ribulose 5-phosphate <=> D-Ribose 5-phosphate. D-Ribose 5-phosphate <=> D-Ribulose 5-phosphate (R01056, EC 5.3.1.6). Catalysed by ribose 5-phosphate isomerase A: rpiA (DJ533_08885).

Coenzyme A biosynthesis, pantothenate => CoA (module M00120, complete in this genome):
1. Pantothenate <=> D-4'-Phosphopantothenate. ATP + Pantothenate <=> ADP + D-4'-Phosphopantothenate (R03018, EC 2.7.1.33). Catalysed by type III pantothenate kinase: DJ533_14930.
2. D-4'-Phosphopantothenate <=> (R)-4'-Phosphopantothenoyl-L-cysteine. CTP + D-4'-Phosphopantothenate + L-Cysteine <=> CMP + Diphosphate + (R)-4'-Phosphopantothenoyl-L-cysteine (R04231, EC 6.3.2.5). Catalysed by phosphopantothenoylcysteine decarboxylase / phosphopantothenate---cysteine ligase: coaBC (DJ533_16145).
3. (R)-4'-Phosphopantothenoyl-L-cysteine <=> Pantetheine 4'-phosphate. (R)-4'-Phosphopantothenoyl-L-cysteine <=> Pantetheine 4'-phosphate + CO2 (R03269, EC 4.1.1.36). Catalysed by phosphopantothenoylcysteine decarboxylase / phosphopantothenate---cysteine ligase: coaBC.
4. Pantetheine 4'-phosphate <=> Dephospho-CoA. ATP + Pantetheine 4'-phosphate <=> Diphosphate + Dephospho-CoA (R03035, EC 2.7.7.3). Catalysed by pantetheine-phosphate adenylyltransferase: coaD (DJ533_06125).
5. Dephospho-CoA <=> CoA. ATP + Dephospho-CoA <=> ADP + CoA (R00130, EC 2.7.1.24). Catalysed by dephospho-CoA kinase: DJ533_17440.

Biotin biosynthesis, pimeloyl-ACP/CoA => biotin (module M00123, complete in this genome):
1. Pimeloyl-[acyl-carrier protein] <=> 8-Amino-7-oxononanoate. Pimeloyl-[acyl-carrier protein] + L-Alanine <=> 8-Amino-7-oxononanoate + Acyl-carrier protein + CO2 (R10124, EC 2.3.1.47). Catalysed by 8-amino-7-oxononanoate synthase: DJ533_14860.
2. New starting compound: Pimeloyl-CoA <=> 8-Amino-7-oxononanoate. Pimeloyl-CoA + L-Alanine <=> 8-Amino-7-oxononanoate + CoA + CO2 (R03210, EC 2.3.1.47). Catalysed by 8-amino-7-oxononanoate synthase: DJ533_14860.
3. 8-Amino-7-oxononanoate <=> 7,8-Diaminononanoate. S-Adenosyl-L-methionine + 8-Amino-7-oxononanoate <=> S-Adenosyl-4-methylthio-2-oxobutanoate + 7,8-Diaminononanoate (R03231, EC 2.6.1.62). Catalysed by adenosylmethionine---8-amino-7-oxononanoate aminotransferase: bioA (DJ533_14865).
4. 7,8-Diaminononanoate <=> Dethiobiotin. ATP + 7,8-Diaminononanoate + CO2 <=> ADP + Orthophosphate + Dethiobiotin (R03182, EC 6.3.3.3). Catalysed by dethiobiotin synthetase: bioD (DJ533_14850).
5. Dethiobiotin <=> Biotin. Dethiobiotin + Sulfur donor + 2 S-Adenosyl-L-methionine + 2 e- + 2 H+ <=> Biotin + 2 L-Methionine + 2 5'-Deoxyadenosine (R01078, EC 2.8.1.6). Catalysed by biotin synthase: bioB (DJ533_10975).

Adenine ribonucleotide biosynthesis, IMP => ADP,ATP (module M00049, complete in this genome):
1. IMP <=> N6-(1,2-Dicarboxyethyl)-AMP. GTP + IMP + L-Aspartate <=> GDP + Orthophosphate + N6-(1,2-Dicarboxyethyl)-AMP (R01135, EC 6.3.4.4). Catalysed by adenylosuccinate synthase: DJ533_07655.
2. N6-(1,2-Dicarboxyethyl)-AMP <=> AMP. N6-(1,2-Dicarboxyethyl)-AMP <=> Fumarate + AMP (R01083, EC 4.3.2.2). Catalysed by adenylosuccinate lyase: purB.
3. AMP <=> ADP. ATP + AMP <=> 2 ADP (R00127, EC 2.7.4.3). Catalysed by adenylate kinase: DJ533_14615.
4. ADP <=> ATP. ATP + NDP <=> ADP + Nucleoside triphosphate (R00331, EC 2.7.4.6). Catalysed by nucleoside-diphosphate kinase: DJ533_15590.

CMP-KDO biosynthesis, ribulose-5P => CMP-KDO (module M00063, complete in this genome):
1. D-Ribulose 5-phosphate <=> D-Arabinose 5-phosphate. D-Arabinose 5-phosphate <=> D-Ribulose 5-phosphate (R01530, EC 5.3.1.13). Catalysed by arabinose-5-phosphate isomerase: DJ533_08825.
2. D-Arabinose 5-phosphate <=> 3-Deoxy-D-manno-octulosonate 8-phosphate. 3-Deoxy-D-manno-octulosonate 8-phosphate + Orthophosphate <=> Phosphoenolpyruvate + D-Arabinose 5-phosphate + H2O (R03254, EC 2.5.1.55). Catalysed by 2-dehydro-3-deoxyphosphooctonate aldolase (KDO 8-P synthase): kdsA (DJ533_10300).
3. 3-Deoxy-D-manno-octulosonate 8-phosphate <=> 3-Deoxy-D-manno-octulosonate. 3-Deoxy-D-manno-octulosonate 8-phosphate + H2O <=> 3-Deoxy-D-manno-octulosonate + Orthophosphate (R03350, EC 3.1.3.45). Catalysed by 3-deoxy-D-manno-octulosonate 8-phosphate phosphatase (KDO 8-P phosphatase): DJ533_08830.
4. 3-Deoxy-D-manno-octulosonate <=> CMP-3-deoxy-D-manno-octulosonate. CTP + 3-Deoxy-D-manno-octulosonate <=> Diphosphate + CMP-3-deoxy-D-manno-octulosonate (R03351, EC 2.7.7.38). Catalysed by 3-deoxy-manno-octulosonate cytidylyltransferase (CMP-KDO synthetase): kdsB (DJ533_11530).

Catechol ortho-cleavage, catechol => 3-oxoadipate (module M00568, complete in this genome):
1. Catechol <=> cis,cis-Muconate. Catechol + Oxygen <=> cis,cis-Muconate (R00817, EC 1.13.11.1). Catalysed by catechol 1,2-dioxygenase: catA (DJ533_02035), catA (DJ533_09570).
2. cis,cis-Muconate <=> (S)-5-Oxo-2,5-dihydrofuran-2-acetate (R06989, EC 5.5.1.1). Catalysed by muconate cycloisomerase: DJ533_11830.
3. (S)-5-Oxo-2,5-dihydrofuran-2-acetate <=> 2-Oxo-2,3-dihydrofuran-5-acetate (R06990, EC 5.3.3.4). Catalysed by muconolactone D-isomerase: catC (DJ533_11835).
4. 2-Oxo-2,3-dihydrofuran-5-acetate <=> 3-Oxoadipate. 2-Oxo-2,3-dihydrofuran-5-acetate + H2O <=> 3-Oxoadipate (R02991, EC 3.1.1.24). Catalysed by 3-oxoadipate enol-lactonase: pcaD (DJ533_11855).

Leucine biosynthesis, 2-oxoisovalerate => 2-oxoisocaproate (module M00432, complete in this genome):
1. 3-Methyl-2-oxobutanoic acid + Acetyl-CoA <=> alpha-Isopropylmalate. alpha-Isopropylmalate + CoA <=> Acetyl-CoA + 3-Methyl-2-oxobutanoic acid + H2O (R01213, EC 2.3.3.13). Catalysed by 2-isopropylmalate synthase: leuA (DJ533_16440).
2. alpha-Isopropylmalate => (2R,3S)-3-Isopropylmalate. alpha-Isopropylmalate <=> 2-Isopropylmaleate + H2O (R03968, EC 4.2.1.33). Catalysed by 3-isopropylmalate/(R)-2-methylmalate dehydratase large subunit: leuC (DJ533_16795); 3-isopropylmalate/(R)-2-methylmalate dehydratase small subunit: leuD (DJ533_16790). Then: (2R,3S)-3-Isopropylmalate <=> 2-Isopropylmaleate + H2O (R04001, EC 4.2.1.33). Catalysed by 3-isopropylmalate/(R)-2-methylmalate dehydratase large subunit: leuC; 3-isopropylmalate/(R)-2-methylmalate dehydratase small subunit: leuD.
3. (2R,3S)-3-Isopropylmalate <=> 4-Methyl-2-oxopentanoate. (2R,3S)-3-Isopropylmalate + NAD+ <=> (2S)-2-Isopropyl-3-oxosuccinate + NADH + H+ (R04426, EC 1.1.1.85). Catalysed by 3-isopropylmalate dehydrogenase: leuB (DJ533_16780). Then: 4-Methyl-2-oxopentanoate + CO2 <=> (2S)-2-Isopropyl-3-oxosuccinate (R01652). Non-enzymatic.

Lipoic acid biosynthesis, plants and bacteria, octanoyl-ACP => dihydrolipoyl-E2/H (module M00881, complete in this genome):
1. Octanoyl-[acp] <=> [Lipoyl-carrier protein E2]-N6-octanoyl-L-lysine. Octanoyl-[acp] + Lipoyl-carrier protein E2 <=> [Lipoyl-carrier protein E2]-N6-octanoyl-L-lysine + Acyl-carrier protein (R12427, EC 2.3.1.181). Catalysed by lipoyl(octanoyl) transferase: lipB (DJ533_13845).
2. [Lipoyl-carrier protein E2]-N6-octanoyl-L-lysine <=> Enzyme N6-(dihydrolipoyl)lysine. [Lipoyl-carrier protein E2]-N6-octanoyl-L-lysine + [Fe-S] cluster scaffold protein carrying a [4Fe-4S]2+ cluster + 2 S-Adenosyl-L-methionine + 2 Reduced [2Fe-2S] ferredoxin + 8 H+ <=> Enzyme N6-(dihydrolipoyl)lysine + [Fe-S] cluster scaffold protein + 2 Hydrogen sulfide + 4 Fe2+ + 2 L-Methionine + 2 5'-Deoxyadenosine + 2 Oxidized [2Fe-2S] ferredoxin (R12423, EC 2.8.1.8). Catalysed by lipoyl synthase: lipA (DJ533_07140).
3. From the substrate of step 1: Octanoyl-[acp] <=> [Glycine cleavage system H]-N6-octanoyl-L-lysine. Octanoyl-[acp] + Glycine cleavage system H <=> [Glycine cleavage system H]-N6-octanoyl-L-lysine + Acyl-carrier protein (R12428, EC 2.3.1.181). Catalysed by lipoyl(octanoyl) transferase: lipB.
4. [Glycine cleavage system H]-N6-octanoyl-L-lysine <=> Dihydrolipoylprotein. [Glycine cleavage system H]-N6-octanoyl-L-lysine + [Fe-S] cluster scaffold protein carrying a [4Fe-4S]2+ cluster + 2 S-Adenosyl-L-methionine + 2 Reduced [2Fe-2S] ferredoxin + 8 H+ <=> Dihydrolipoylprotein + [Fe-S] cluster scaffold protein + 2 Hydrogen sulfide + 4 Fe2+ + 2 L-Methionine + 2 5'-Deoxyadenosine + 2 Oxidized [2Fe-2S] ferredoxin (R12424, EC 2.8.1.8). Catalysed by lipoyl synthase: lipA.

Thiamine salvage pathway, HMP/HET => TMP (module M00899, complete in this genome):
1. 5-(2-Hydroxyethyl)-4-methylthiazole <=> 4-Methyl-5-(2-phosphooxyethyl)thiazole. ATP + 5-(2-Hydroxyethyl)-4-methylthiazole <=> ADP + 4-Methyl-5-(2-phosphooxyethyl)thiazole (R04448, EC 2.7.1.50). Catalysed by hydroxyethylthiazole kinase: thiM (DJ533_09400).
2. New starting compound: 4-Amino-5-hydroxymethyl-2-methylpyrimidine <=> 4-Amino-2-methyl-5-(phosphooxymethyl)pyrimidine. ATP + 4-Amino-5-hydroxymethyl-2-methylpyrimidine <=> ADP + 4-Amino-2-methyl-5-(phosphooxymethyl)pyrimidine (R03471, EC 2.7.1.49). Catalysed by hydroxymethylpyrimidine/phosphomethylpyrimidine kinase: DJ533_15060.
3. 4-Amino-2-methyl-5-(phosphooxymethyl)pyrimidine <=> 4-Amino-5-hydroxymethyl-2-methylpyrimidine diphosphate. ATP + 4-Amino-2-methyl-5-(phosphooxymethyl)pyrimidine <=> ADP + 4-Amino-5-hydroxymethyl-2-methylpyrimidine diphosphate (R04509, EC 2.7.4.7). Catalysed by hydroxymethylpyrimidine/phosphomethylpyrimidine kinase: DJ533_15060.
4. 4-Amino-5-hydroxymethyl-2-methylpyrimidine diphosphate + 4-Methyl-5-(2-phosphooxyethyl)thiazole <=> Thiamin monophosphate. 4-Amino-5-hydroxymethyl-2-methylpyrimidine diphosphate + 4-Methyl-5-(2-phosphooxyethyl)thiazole <=> Diphosphate + Thiamin monophosphate (R03223, EC 2.5.1.3). Catalysed by thiamine-phosphate pyrophosphorylase: thiE (DJ533_07765).

UDP-MurNAc biosynthesis, anhMurNAc => UDP-MurNAc (module M00996, complete in this genome):
1. 1,6-Anhydro-N-acetyl-beta-muramate <=> N-Acetylmuramic acid 6-phosphate. ATP + 1,6-Anhydro-N-acetyl-beta-muramate + H2O <=> ADP + N-Acetylmuramic acid 6-phosphate (R12755, EC 2.7.1.170). Catalysed by anhydro-N-acetylmuramic acid kinase: DJ533_02550.
2. N-Acetylmuramic acid 6-phosphate <=> N-Acetylmuramate. N-Acetylmuramic acid 6-phosphate + H2O <=> N-Acetylmuramate + Orthophosphate (R11785, EC 3.1.3.105). Catalysed by N-acetyl-D-muramate 6-phosphate phosphatase: DJ533_18240.
3. N-Acetylmuramate <=> N-Acetylmuramic acid alpha-1-phosphate. N-Acetylmuramate + ATP <=> N-Acetylmuramic acid alpha-1-phosphate + ADP (R11024, EC 2.7.1.221). Catalysed by N-acetylmuramate 1-kinase: DJ533_11575.
4. N-Acetylmuramic acid alpha-1-phosphate <=> UDP-N-acetylmuramate. N-Acetylmuramic acid alpha-1-phosphate + UTP <=> UDP-N-acetylmuramate + Diphosphate (R11025, EC 2.7.7.99). Catalysed by N-acetyl-alpha-D-muramate 1-phosphate uridylyltransferase: DJ533_11570.

Serine biosynthesis, glycerate-3P => serine (module M00020, complete in this genome):
1. 3-Phospho-D-glycerate <=> 3-Phosphonooxypyruvate. 3-Phospho-D-glycerate + NAD+ <=> 3-Phosphonooxypyruvate + NADH + H+ (R01513, EC 1.1.1.95). Catalysed by D-3-phosphoglycerate dehydrogenase / 2-oxoglutarate reductase: serA (DJ533_17195).
2. 3-Phosphonooxypyruvate <=> O-Phospho-L-serine. O-Phospho-L-serine + 2-Oxoglutarate <=> 3-Phosphonooxypyruvate + L-Glutamate (R04173, EC 2.6.1.52). Catalysed by phosphoserine aminotransferase: serC (DJ533_07100).
3. O-Phospho-L-serine <=> L-Serine. O-Phospho-L-serine + H2O <=> L-Serine + Orthophosphate (R00582, EC 3.1.3.3). Catalysed by phosphoserine phosphatase: serB (DJ533_18010); phosphoserine / homoserine phosphotransferase: thrH.

Phenylalanine biosynthesis, chorismate => phenylpyruvate => phenylalanine (module M00024, complete in this genome):
1. Chorismate <=> Prephenate (R01715, EC 5.4.99.5). Catalysed by chorismate mutase / prephenate dehydratase: pheA (DJ533_08920).
2. Prephenate <=> Phenylpyruvate. Prephenate <=> Phenylpyruvate + H2O + CO2 (R01373, EC 4.2.1.51). Catalysed by chorismate mutase / prephenate dehydratase: pheA.
3. Phenylpyruvate <=> L-Phenylalanine. L-Phenylalanine + 2-Oxoglutarate <=> Phenylpyruvate + L-Glutamate (R00694, EC 2.6.1.1, 2.6.1.57, 2.6.1.9). Catalysed by aspartate aminotransferase: DJ533_07680; histidinol-phosphate aminotransferase: DJ533_06000; aromatic-amino-acid transaminase: DJ533_09105.

Tyrosine biosynthesis, chorismate => arogenate => tyrosine (module M00040, complete in this genome):
1. Chorismate <=> Prephenate. Reaction R01715 (pheA), as in step 1 of module M00024.
2. Prephenate <=> L-Arogenate. Oxaloacetate + L-Arogenate <=> L-Aspartate + Prephenate (R01731, EC 2.6.1.57). Catalysed by aromatic-amino-acid transaminase: DJ533_09105.
3. L-Arogenate <=> L-Tyrosine. L-Arogenate + NAD+ <=> L-Tyrosine + CO2 + NADH + H+ (R00732, EC 1.3.1.43). Catalysed by cyclohexadieny/prephenate dehydrogenase / 3-phosphoshikimate 1-carboxyvinyltransferase: DJ533_08925.

Proline biosynthesis, glutamate => proline (module M00015, complete in this genome):
1. L-Glutamate <=> L-Glutamyl 5-phosphate. ATP + L-Glutamate <=> ADP + L-Glutamyl 5-phosphate (R00239, EC 2.7.2.11). Catalysed by glutamate 5-kinase: DJ533_12180.
2. L-Glutamyl 5-phosphate <=> L-Glutamate 5-semialdehyde. L-Glutamate 5-semialdehyde + Orthophosphate + NADP+ <=> L-Glutamyl 5-phosphate + NADPH + H+ (R03313, EC 1.2.1.41). Catalysed by glutamate-5-semialdehyde dehydrogenase: DJ533_16345.
3. L-Glutamate 5-semialdehyde <=> (S)-1-Pyrroline-5-carboxylate. L-Glutamate 5-semialdehyde <=> (S)-1-Pyrroline-5-carboxylate + H2O (R03314). Non-enzymatic.
4. (S)-1-Pyrroline-5-carboxylate <=> L-Proline. L-Proline + NADP+ <=> (S)-1-Pyrroline-5-carboxylate + NADPH + H+ (R01251, EC 1.5.1.2). Catalysed by pyrroline-5-carboxylate reductase: DJ533_16015.

Phosphatidylethanolamine (PE) biosynthesis, PA => PS => PE (module M00093, complete in this genome):
1. Phosphatidate <=> CDP-diacylglycerol. CTP + Phosphatidate <=> Diphosphate + CDP-diacylglycerol (R01799, EC 2.7.7.41). Catalysed by phosphatidate cytidylyltransferase: DJ533_08505, DJ533_10895.
2. CDP-diacylglycerol <=> Phosphatidylserine. CDP-diacylglycerol + L-Serine <=> CMP + Phosphatidylserine (R01800, EC 2.7.8.8). Catalysed by CDP-diacylglycerol---serine O-phosphatidyltransferase: pssA (DJ533_05285).
3. Phosphatidylserine <=> Phosphatidylethanolamine. Phosphatidylserine <=> Phosphatidylethanolamine + CO2 (R02055, EC 4.1.1.65). Catalysed by phosphatidylserine decarboxylase: psd (DJ533_17970).

Arginine biosynthesis, ornithine => arginine (module M00844, complete in this genome):
1. Carbamoyl phosphate + L-Ornithine <=> L-Citrulline. Carbamoyl phosphate + L-Ornithine <=> Orthophosphate + L-Citrulline (R01398, EC 2.1.3.3). Catalysed by ornithine carbamoyltransferase: argF (DJ533_08335).
2. L-Citrulline + L-Aspartate <=> N-(L-Arginino)succinate. ATP + L-Citrulline + L-Aspartate <=> AMP + Diphosphate + N-(L-Arginino)succinate (R01954, EC 6.3.4.5). Catalysed by argininosuccinate synthase: argG (DJ533_07155).
3. N-(L-Arginino)succinate <=> L-Arginine + Fumarate. N-(L-Arginino)succinate <=> Fumarate + L-Arginine (R01086, EC 4.3.2.1). Catalysed by argininosuccinate lyase: argH (DJ533_04290).

Cysteine biosynthesis, serine => cysteine (module M00021, complete in this genome):
1. L-Serine <=> O-Acetyl-L-serine. L-Serine + Acetyl-CoA <=> O-Acetyl-L-serine + CoA (R00586, EC 2.3.1.30). Catalysed by serine O-acetyltransferase: cysE (DJ533_12300), DJ533_12795.
2. O-Acetyl-L-serine + Hydrogen sulfide <=> L-Cysteine. O-Acetyl-L-serine + Hydrogen sulfide <=> L-Cysteine + Acetate (R00897, EC 2.5.1.47). Catalysed by cysteine synthase: cysK (DJ533_09020).

Glutathione biosynthesis, glutamate => glutathione (module M00118, complete in this genome):
1. L-Glutamate <=> gamma-L-Glutamyl-L-cysteine. ATP + L-Glutamate + L-Cysteine <=> ADP + Orthophosphate + gamma-L-Glutamyl-L-cysteine (R00894, EC 6.3.2.2). Catalysed by glutamate---cysteine ligase: DJ533_17815.
2. gamma-L-Glutamyl-L-cysteine <=> Glutathione. ATP + gamma-L-Glutamyl-L-cysteine + Glycine <=> ADP + Orthophosphate + Glutathione (R00497, EC 6.3.2.3). Catalysed by glutathione synthase: gshB (DJ533_03000).

Benzene degradation, benzene => catechol (module M00548, complete in this genome):
1. Benzene <=> Phenol. Benzene + Oxygen + NADH + H+ <=> Phenol + NAD+ + H2O (R10042, EC 1.14.13.244). Catalysed by phenol/toluene 2-monooxygenase (NADH) P3/A3: DJ533_01825, DJ533_11005; phenol/toluene 2-monooxygenase (NADH) P1/A1: DJ533_01835, DJ533_10995; phenol/toluene 2-monooxygenase (NADH) P2/A2: DJ533_01830, DJ533_11000; phenol/toluene 2-monooxygenase (NADH) P4/A4: DJ533_01820, DJ533_11010; phenol/toluene 2-monooxygenase (NADH) P5/A5: DJ533_01815, DJ533_11015; phenol/toluene 2-monooxygenase (NADH) P0/A0: DJ533_01840, DJ533_10990.
2. Phenol <=> Catechol. Phenol + Oxygen + NADH + H+ <=> Catechol + NAD+ + H2O (R10043, EC 1.14.13.244). Catalysed by phenol/toluene 2-monooxygenase (NADH) P3/A3: DJ533_01825, DJ533_11005; phenol/toluene 2-monooxygenase (NADH) P1/A1: DJ533_01835, DJ533_10995; phenol/toluene 2-monooxygenase (NADH) P2/A2: DJ533_01830, DJ533_11000; phenol/toluene 2-monooxygenase (NADH) P4/A4: DJ533_01820, DJ533_11010; phenol/toluene 2-monooxygenase (NADH) P5/A5: DJ533_01815, DJ533_11015; phenol/toluene 2-monooxygenase (NADH) P0/A0: DJ533_01840, DJ533_10990.

Anthranilate degradation, anthranilate => catechol (module M00637, complete in this genome):
1. Anthranilate <=> Catechol. Anthranilate + Oxygen + NADH + H+ <=> Catechol + Ammonia + CO2 + NAD+ (R00823, EC 1.14.12.1). Catalysed by anthranilate 1,2-dioxygenase (deaminating, decarboxylating) large subunit: antA (DJ533_09330); anthranilate 1,2-dioxygenase (deaminating, decarboxylating) small subunit: antB (DJ533_09325); anthranilate 1,2-dioxygenase reductase component: antC (DJ533_09320). Alternatively: Anthranilate + Oxygen + NADPH + H+ <=> Catechol + Ammonia + CO2 + NADP+ (R00825, EC 1.14.12.1). Catalysed by anthranilate 1,2-dioxygenase (deaminating, decarboxylating) large subunit: antA; anthranilate 1,2-dioxygenase (deaminating, decarboxylating) small subunit: antB; anthranilate 1,2-dioxygenase reductase component: antC.

Phosphate acetyltransferase-acetate kinase pathway, acetyl-CoA => acetate (module M00579, complete in this genome):
1. Acetyl-CoA <=> Acetyl phosphate. Acetyl-CoA + Orthophosphate <=> CoA + Acetyl phosphate (R00230, EC 2.3.1.8). Catalysed by phosphate acetyltransferase: DJ533_16360.
2. Acetyl phosphate <=> Acetate. ATP + Acetate <=> ADP + Acetyl phosphate (R00315, EC 2.7.2.1). Catalysed by acetate kinase: DJ533_16355.

KDO2-lipid A biosynthesis, Raetz pathway, LpxL-LpxM type (module M00060, partly present):
1. UDP-N-acetyl-alpha-D-glucosamine <=> UDP-3-O-(3-hydroxytetradecanoyl)-N-acetylglucosamine. (3R)-3-Hydroxytetradecanoyl-[acyl-carrier protein] + UDP-N-acetyl-alpha-D-glucosamine <=> Acyl-carrier protein + UDP-3-O-(3-hydroxytetradecanoyl)-N-acetylglucosamine (R04567, EC 2.3.1.129). Catalysed by UDP-N-acetylglucosamine acyltransferase: lpxA (DJ533_08540).
2. UDP-3-O-(3-hydroxytetradecanoyl)-N-acetylglucosamine <=> UDP-3-O-(3-hydroxytetradecanoyl)-D-glucosamine. UDP-3-O-(3-hydroxytetradecanoyl)-N-acetylglucosamine + H2O <=> UDP-3-O-(3-hydroxytetradecanoyl)-D-glucosamine + Acetate (R04587, EC 3.5.1.108). Catalysed by UDP-3-O-[3-hydroxymyristoyl] N-acetylglucosamine deacetylase: DJ533_03035.
3. UDP-3-O-(3-hydroxytetradecanoyl)-D-glucosamine <=> UDP-2,3-bis(3-hydroxytetradecanoyl)glucosamine. UDP-3-O-(3-hydroxytetradecanoyl)-D-glucosamine + (3R)-3-Hydroxytetradecanoyl-[acyl-carrier protein] <=> UDP-2,3-bis(3-hydroxytetradecanoyl)glucosamine + Acyl-carrier protein (R04550, EC 2.3.1.191). Catalysed by UDP-3-O-[3-hydroxymyristoyl] glucosamine N-acyltransferase: lpxD (DJ533_08530).
4. UDP-2,3-bis(3-hydroxytetradecanoyl)glucosamine <=> Lipid X. UDP-2,3-bis(3-hydroxytetradecanoyl)glucosamine + H2O <=> UMP + Lipid X (R04549, EC 3.6.1.54). Catalysed by UDP-2,3-diacylglucosamine hydrolase: DJ533_11040.
5. UDP-2,3-bis(3-hydroxytetradecanoyl)glucosamine + Lipid X <=> Lipid A disaccharide. UDP-2,3-bis(3-hydroxytetradecanoyl)glucosamine + Lipid X <=> UDP + Lipid A disaccharide (R04606, EC 2.4.1.182). Catalysed by lipid-A-disaccharide synthase: lpxB (DJ533_11145).
6. Lipid A disaccharide <=> 2,3,2'3'-Tetrakis(3-hydroxytetradecanoyl)-D-glucosaminyl-1,6-beta-D-glucosamine 1,4'-bisphosphate. ATP + Lipid A disaccharide <=> ADP + 2,3,2'3'-Tetrakis(3-hydroxytetradecanoyl)-D-glucosaminyl-1,6-beta-D-glucosamine 1,4'-bisphosphate (R04657, EC 2.7.1.130). Catalysed by tetraacyldisaccharide 4'-kinase: DJ533_11535.
7. 2,3,2'3'-Tetrakis(3-hydroxytetradecanoyl)-D-glucosaminyl-1,6-beta-D-glucosamine 1,4'-bisphosphate <=> 3-Deoxy-D-manno-octulosonyl-lipid IV(A). 2,3,2'3'-Tetrakis(3-hydroxytetradecanoyl)-D-glucosaminyl-1,6-beta-D-glucosamine 1,4'-bisphosphate + CMP-3-deoxy-D-manno-octulosonate <=> 3-Deoxy-D-manno-octulosonyl-lipid IV(A) + CMP (R04658, EC 2.4.99.12). Catalysed by 3-deoxy-D-manno-octulosonic-acid transferase: DJ533_03400.
8. 3-Deoxy-D-manno-octulosonyl-lipid IV(A) <=> KDO2-lipid IVA. 3-Deoxy-D-manno-octulosonyl-lipid IV(A) + CMP-3-deoxy-D-manno-octulosonate <=> KDO2-lipid IVA + CMP (R05074, EC 2.4.99.13). Catalysed by 3-deoxy-D-manno-octulosonic-acid transferase: DJ533_03400.
9. KDO2-lipid IVA <=> Lauroyl-KDO2-lipid IV(A). Dodecanoyl-[acyl-carrier protein] + KDO2-lipid IVA <=> Lauroyl-KDO2-lipid IV(A) + Acyl-carrier protein (R05146, EC 2.3.1.241). Catalysed by Kdo2-lipid IVA lauroyltransferase/acyltransferase: DJ533_07540, DJ533_16705.
10. Lauroyl-KDO2-lipid IV(A) <=> KDO2-lipid A. Reaction R05075. No gene is listed for this step.

Methionine biosynthesis, aspartate => homoserine => methionine (module M00017, partly present):
1. L-Aspartate <=> 4-Phospho-L-aspartate. Reaction R00480 (DJ533_07975), as in step 1 of module M00016.
2. 4-Phospho-L-aspartate <=> L-Aspartate 4-semialdehyde. Reaction R02291 (asd), as in step 2 of module M00016.
3. L-Aspartate 4-semialdehyde <=> L-Homoserine. Reaction R01773 (DJ533_04195), as in step 3 of module M00018. Alternatively: Reaction R01775 (DJ533_04195), as in step 3 of module M00018.
4. L-Homoserine <=> O-Succinyl-L-homoserine. Succinyl-CoA + L-Homoserine <=> CoA + O-Succinyl-L-homoserine (R01777, EC 2.3.1.46). Catalysed by homoserine O-acetyltransferase/O-succinyltransferase: DJ533_16445.
5. O-Succinyl-L-homoserine <=> L-Cystathionine. Reaction R03260. No gene is listed for this step.
6. From the product of step 3: L-Homoserine <=> O-Phospho-L-homoserine. Reaction R01771 (thrH, DJ533_17740), as in step 4 of module M00018.
7. O-Phospho-L-homoserine <=> L-Cystathionine. Reaction R13363. No gene is listed for this step.
8. L-Cystathionine <=> L-Homocysteine. L-Cystathionine + H2O <=> L-Homocysteine + Ammonia + Pyruvate (R01286, EC 4.4.1.13). Catalysed by cysteine-S-conjugate beta-lyase: DJ533_04910.
9. L-Homocysteine <=> L-Methionine. 5-Methyltetrahydrofolate + L-Homocysteine <=> Tetrahydrofolate + L-Methionine (R00946, EC 2.1.1.13). Catalysed by 5-methyltetrahydrofolate--homocysteine methyltransferase: metH (DJ533_06770). Alternatively: 5-Methyltetrahydropteroyltri-L-glutamate + L-Homocysteine <=> Tetrahydropteroyltri-L-glutamate + L-Methionine (R04405, EC 2.1.1.14). Catalysed by 5-methyltetrahydropteroyltriglutamate--homocysteine methyltransferase: DJ533_14810.

Reductive citrate cycle (Arnon-Buchanan cycle) (module M00173, partly present):
1. Acetyl-CoA <=> Pyruvate. Reaction R01196 or R10866. No gene is listed for this step.
2. Pyruvate <=> Phosphoenolpyruvate. ATP + Pyruvate + H2O <=> AMP + Phosphoenolpyruvate + Orthophosphate (R00199, EC 2.7.9.2). Catalysed by pyruvate, water dikinase: ppsA (DJ533_07635).
3. Phosphoenolpyruvate <=> Oxaloacetate. Orthophosphate + Oxaloacetate <=> H2O + Phosphoenolpyruvate + CO2 (R00345, EC 4.1.1.31). Catalysed by phosphoenolpyruvate carboxylase: DJ533_18325.
4. Oxaloacetate <=> (S)-Malate. Reaction R00342 (DJ533_05255), as in step 10 of module M00009.
5. (S)-Malate <=> Fumarate. Reaction R01082 (DJ533_16375, fumC), as in step 9 of module M00009.
6. Fumarate <=> Succinate. Reaction R02164 (DJ533_06705, DJ533_06710, sdhC, sdhD), as in step 8 of module M00009.
7. Succinate <=> Succinyl-CoA. Reaction R00405 (sucD, sucC), as in step 7 of module M00009.
8. Succinyl-CoA <=> 2-Oxoglutarate. Reaction R01197. No gene is listed for this step.
9. 2-Oxoglutarate <=> Isocitrate. Reaction R00267 (DJ533_05555, DJ533_12350), as in step 3 of module M00009.
10. Isocitrate <=> cis-Aconitate. Reaction R01900 (DJ533_08050, acnA), as in step 2 of module M00009.
11. cis-Aconitate <=> Citrate. Reaction R01325 (DJ533_08050, acnA), as in step 2 of module M00009.
12. Citrate <=> (3S)-Citryl-CoA. Reaction R01322. No gene is listed for this step.
